One subsystem of bg11-EX_photon_e:478.046-control_7h_30Context_Model (extrevaro/e-merlin), a genome-scale metabolic model of an organism or community that the file does not name: 7 reactions and 74 genes.
The model file names no subsystems; reactions are grouped by the subsystem or pathway that their identifiers have in BiGG, VMH, KEGG or MetaCyc, so a group may be only a fragment of its pathway.

- 2 H+ [cytosol] + Plastoquinone [thylakoid lumen] + 2 Reduced ferredoxin [cytosol] → Plastoquinol [thylakoid lumen] + 2 Oxidized ferredoxin [cytosol]. Cyclic Electron Flow, encoded by SGL_RS06050.
- H+ + NADP+ + 2 Reduced ferredoxin ⇌ NADPH + 2 Oxidized ferredoxin in the cytosol. Ferredoxin---NADP+ reductase (EC 1.18.1.2), encoded by (SGL_RS06260 and SGL_RS08960 and SGL_RS11630) or (SGL_RS08960 and SGL_RS10530 and SGL_RS11630) or (SGL_RS08960 and SGL_RS11630 and SGL_RS12135) or (SGL_RS08960 and SGL_RS11630 and SGL_RS13450).
- 2 Plastocyanin(Cu+) [thylakoid lumen] + 2 Oxidized ferredoxin [cytosol] + 2 Light [cytosol] → 2 Plastocyanin(Cu2+) [thylakoid lumen] + 2 Reduced ferredoxin [cytosol]. Photosystem I (plastocyanin), encoded by (SGL_RS02435 and SGL_RS02560 and SGL_RS02600 and SGL_RS03975 and SGL_RS04090 and SGL_RS06050 and SGL_RS06305 and SGL_RS06310 and SGL_RS09805 and SGL_RS09810 and SGL_RS09960 and SGL_RS11240 and SGL_RS12620 and SGL_RS12695 and SGL_RS17820 and SGL_RS17825) or (SGL_RS02435 and SGL_RS02560 and SGL_RS03975 and SGL_RS04090 and SGL_RS06050 and SGL_RS06305 and SGL_RS06310 and SGL_RS09805 and SGL_RS09810 and SGL_RS09960 and SGL_RS11240 and SGL_RS12620 and SGL_RS12695 and SGL_RS17240 and SGL_RS17820 and SGL_RS17825).
- 2 H+ [cytosol] + Plastoquinol [thylakoid lumen] + 2 Plastocyanin(Cu2+) [thylakoid lumen] → 4 H+ [thylakoid lumen] + Plastoquinone [thylakoid lumen] + 2 Plastocyanin(Cu+) [thylakoid lumen]. Cytochrome b6/f complex, encoded by SGL_RS03465 and SGL_RS04660 and SGL_RS05230 and SGL_RS05235 and SGL_RS05240 and SGL_RS05245 and SGL_RS05250 and SGL_RS05875 and SGL_RS07315 and SGL_RS07320 and SGL_RS07605 and SGL_RS08580 and SGL_RS08585 and SGL_RS08590 and SGL_RS10475 and SGL_RS10620 and SGL_RS12650 and SGL_RS13200 and SGL_RS13205 and SGL_RS13610 and SGL_RS16365 and SGL_RS17175 and SGL_RS17600 and SGL_RS18155.
- 2 H+ [cytosol] + Plastoquinone [thylakoid lumen] + H2O [thylakoid lumen] + 2 Light [cytosol] → 2 H+ [thylakoid lumen] + Plastoquinol [thylakoid lumen] + 0.5 O2 [thylakoid lumen]. Photosystem II, encoded by SGL_RS01910 and SGL_RS02070 and SGL_RS02635 and SGL_RS02645 and SGL_RS03265 and SGL_RS04440 and SGL_RS04525 and SGL_RS04530 and SGL_RS04535 and SGL_RS04540 and SGL_RS04545 and SGL_RS07325 and SGL_RS07800 and SGL_RS08090 and SGL_RS08200 and SGL_RS08205 and SGL_RS09330 and SGL_RS10440 and SGL_RS11645 and SGL_RS11735 and SGL_RS11935 and SGL_RS12880 and SGL_RS13125 and SGL_RS14050 and SGL_RS14825 and SGL_RS16825 and SGL_RS18130.
- 2 H+ [cytosol] + 2 Ferricytochrome c6 [thylakoid lumen] + Plastoquinol [thylakoid lumen] → 4 H+ [thylakoid lumen] + 2 Ferrocytochrome c6 [thylakoid lumen] + Plastoquinone [thylakoid lumen]. Cytochrome b6/f complex, encoded by SGL_RS03465 and SGL_RS04660 and SGL_RS05230 and SGL_RS05235 and SGL_RS05240 and SGL_RS05245 and SGL_RS05250 and SGL_RS05875 and SGL_RS07315 and SGL_RS07320 and SGL_RS07605 and SGL_RS08580 and SGL_RS08585 and SGL_RS08590 and SGL_RS10475 and SGL_RS10620 and SGL_RS12650 and SGL_RS13200 and SGL_RS13205 and SGL_RS13610 and SGL_RS16365 and SGL_RS17175 and SGL_RS17600 and SGL_RS18155.
- 2 Ferrocytochrome c6 [thylakoid lumen] + 2 Oxidized ferredoxin [cytosol] + 2 Light [cytosol] → 2 Ferricytochrome c6 [thylakoid lumen] + 2 Reduced ferredoxin [cytosol]. Photosystem I (ferrocytochrome), encoded by (SGL_RS02435 and SGL_RS02560 and SGL_RS02600 and SGL_RS03975 and SGL_RS04090 and SGL_RS06050 and SGL_RS06305 and SGL_RS06310 and SGL_RS09805 and SGL_RS09810 and SGL_RS09960 and SGL_RS11240 and SGL_RS12620 and SGL_RS12695 and SGL_RS17820 and SGL_RS17825) or (SGL_RS02435 and SGL_RS02560 and SGL_RS03975 and SGL_RS04090 and SGL_RS06050 and SGL_RS06305 and SGL_RS06310 and SGL_RS09805 and SGL_RS09810 and SGL_RS09960 and SGL_RS11240 and SGL_RS12620 and SGL_RS12695 and SGL_RS17240 and SGL_RS17820 and SGL_RS17825).

Subsystem: Photosynthesis